reconC (resendislab/Modeling_Heterogeneity_Cancer_Metabolism_MICOM): Galactose metabolism
Organism: Homo sapiens
3 reactions and 4 genes.

reaction | equation | compartment | EC | gene rule | PMID
GALK: galactokinase | ATP(4-) + D-galactose -> ADP(3-) + proton + alpha-D-galactose 1-phosphate(2-) | cytoplasm | 2.7.1.6 | GALK1 or GALK2 | 4371022
UGLT: UDPglucose--hexose-1-phosphate uridylyltransferase | alpha-D-galactose 1-phosphate(2-) + UDP-D-glucose(2-) <-> UDP-D-galactose(2-) + alpha-D-glucose 1-phosphate(2-) | cytoplasm | 2.7.7.12 | GALT | 12923184
UDPG4E: UDPglucose 4-epimerase | UDP-D-glucose(2-) <-> UDP-D-galactose(2-) | cytoplasm | 5.1.3.2 | GALE | 11117433

Genes: GALK1, GALK2, GALE, GALT